333849.47 (emmamglass/PATHGENN): Exchange and demand reactions
Organism: Enterococcus faecium DO
50 reactions.

Boundary reactions, extracellular, both ways: Ca2+; K+; Citrulline; L-Cysteine; Co2+; BIOT; L-Leucine; Deoxyadenosine; Trithionate; L-Glutamate; Pyridoxol; Folate; Mg; L-Histidine; Phosphate; Sulfate; L-Phenylalanine; Nitrate; Thyminose; Mn2+; L-Valine; L-Methionine; L-Proline; L-Tryptophan; L-Tyrosine; Deoxycytidine; Thiamin; Fe2+; Cl-; Riboflavin; Nicotinamide; PAN; Na+; H+; D-glucose-6-phosphate; H2O; Nitrite; Menaquinol 8; L-Alanine; L-Arginine; L-Asparagine; L-Aspartate; L-Glutamine; Glycine; L-Isoleucine; L-Lysine; L-Serine; L-Threonine; D-Glucose.
Boundary reactions, cytosol, leaves the system: Biomass.